Porphyrin and chlorophyll metabolism in an organism or community that the file does not name
Subsystem of SR_BR_Cellulose (itsamit/BovineGut), a genome-scale metabolic model of an organism or community that the file does not name. It holds 56 reactions and 20 genes.
The model file names no subsystems; reactions are grouped by the subsystem or pathway that their identifiers have in BiGG, VMH, KEGG or MetaCyc, so a group may be only a fragment of its pathway.

1. ATP:cob(I)yrinic acid-a,c-diamide Cobeta-adenosyltransferase (rxn03535_c0sr), EC 2.5.1.17
   Cob(I)yrinate diamide + ATP + H+ <=> Triphosphate + Adenosyl cobyrinate diamide  (c0sr)
   Genes: fig|6666666.1104745.peg.355 or fig|6666666.1104745.peg.2450

2. ATP:cobinamide Cobeta-adenosyltransferase (rxn05029_c0sr), EC 2.5.1.17
   Cobinamide + ATP + H+ <=> Triphosphate + Adenosyl cobinamide  (c0sr)
   Genes: fig|6666666.1104745.peg.2450 or fig|6666666.1104745.peg.355

3. Adenosyl cobinamide kinase (rxn03536_c0sr), EC 2.7.1.156
   Adenosyl cobinamide + ATP <=> ADP + H+ + Adenosyl cobinamide phosphate  (c0sr)
   Genes: fig|6666666.1104745.peg.1712 or fig|6666666.1104745.peg.1988

4. adenosylcobyric acid:(R)-1-aminopropan-2-yl phosphate ligase (rxn04384_c0sr), EC 6.3.1.10
   (R)-1-Aminopropan-2-yl phosphate + Adenosylcobyric acid + ATP <=> Adenosyl cobinamide phosphate + ADP + Phosphate + H+  (c0sr)
   Genes: fig|6666666.1104745.peg.1714

5. Adenosyl cobinamide phosphate guanyltransferase (rxn03537_c0sr), EC 2.7.7.62
   GTP + Adenosyl cobinamide phosphate <=> Adenosylcobinamide-GDP + PPi + H+  (c0sr)
   Genes: fig|6666666.1104745.peg.1712

6. Adenosylcobalamin 5'-phosphate synthase (rxn03538_c0sr), EC 2.7.8.26
   alpha-Ribazole + Adenosylcobinamide-GDP <=> Calomide + H+ + GMP  (c0sr)
   Genes: fig|6666666.1104745.peg.1715

7. rxn04413 (rxn04413_c0sr), EC 2.7.1.156
   GTP + Adenosyl cobinamide <=> GDP + H+ + Adenosyl cobinamide phosphate  (c0sr)
   Genes: fig|6666666.1104745.peg.1712 or fig|6666666.1104745.peg.1988

8. adenosylcobyric acid:(R)-1-aminopropan-2-ol ligase (ADP-forming) (rxn05054_c0sr), EC 6.3.1.10
   1-Aminopropan-2-ol + ATP + Adenosylcobyric acid <=> ADP + Phosphate + H+ + Adenosyl cobinamide  (c0sr)
   Genes: fig|6666666.1104745.peg.1714

9. adenosylcobyric acid synthase (glutamine-hydrolysing) (rxn03540_c0sr), EC 6.3.5.10
   4 H2O + 4 ATP + 4 L-Glutamine + Adenosyl cobyrinate diamide <=> 4 ADP + 4 Phosphate + 4 L-Glutamate + 4 H+ + Adenosylcobyric acid  (c0sr)
   Genes: fig|6666666.1104745.peg.1713

10. L-Glutamate:tRNA(Glu) ligase (AMP-forming) (rxn06937_c0sr), EC 6.1.1.17, 6.1.1.24
   tRNA-Glu + ATP + L-Glutamate => L-Glutamyl-tRNA-Glu + PPi + AMP + H+  (c0sr)
   Genes: fig|6666666.1104745.peg.1523

11. L glutamate semialdehyde NADP plus oxidoreductaseL glutamyl tRNAGlu forming (rxn06591_c0sr), EC 1.2.1.70
   NADPH + H+ + L-Glutamyl-tRNA-Glu <=> L-Glutamate1-semialdehyde + NADP + tRNA-Glu  (c0sr)
   Genes: fig|6666666.1104745.peg.1467

12. (S)-4-Amino-5-oxopentanoate 4,5-aminomutase (rxn01629_c0sr), EC 5.4.3.8
   5-Aminolevulinate <=> L-Glutamate1-semialdehyde  (c0sr)

13. 5 aminolevulinate hydro lyase adding 5 aminolevulinate and cyclizing porphobilinogen forming (rxn00029_c0sr), EC 4.2.1.24
   2 5-Aminolevulinate => 2 H2O + H+ + Porphobilinogen  (c0sr)
   Genes: fig|6666666.1104745.peg.1464

14. porphobilinogen 4 2 carboxyethyl 3 carboxymethylpyrrol 2 ylmethyltransferase hydrolysing (rxn00060_c0sr), EC 2.5.1.61, 4.3.1.8
   4 Porphobilinogen + H2O => Hydroxymethylbilane + 4 NH3  (c0sr)
   Genes: fig|6666666.1104745.peg.1466

15. Hydroxymethylbilane hydro-lyase(cyclizing) (rxn02264_c0sr), EC 4.2.1.75
   Hydroxymethylbilane => UroporphyrinogenIII + H2O  (c0sr)
   Genes: fig|6666666.1104745.peg.1465

16. Uroporphyrinogen-III carboxy-lyase (rxn02288_c0sr), EC 4.1.1.37
   UroporphyrinogenIII + 4 H+ => CoproporphyrinogenIII + 4 CO2  (c0sr)
   Genes: unknown gene

17. Coproporphyrinogen:oxygen oxidoreductase(decarboxylating) (rxn02303_c0sr), EC 1.3.3.3
   2 H+ + O2 + CoproporphyrinogenIII => 2 CO2 + ProtoporphyrinogenIX + 2 H2O  (c0sr)
   Genes: unknown gene

18. Protoporphyrinogen-IX:oxygen oxidoreductase (rxn02304_c0sr), EC 1.3.3.4
   2 ProtoporphyrinogenIX + 3 O2 => 2 Protoporphyrin + 6 H2O  (c0sr)
   Genes: unknown gene

19. protoheme ferro lyase protoporphyrin forming (rxn00224_c0sr), EC 4.99.1.1
   Fe2+ + Protoporphyrin => 2 H+ + Heme  (c0sr)
   Genes: unknown gene

20. L-threonine-O-3-phosphate carboxy-lyase (rxn04385_c0sr), EC 4.1.1.81
   L-Threonine phosphate + H+ => CO2 + (R)-1-Aminopropan-2-yl phosphate  (c0sr)
   Genes: fig|6666666.1104745.peg.1720

21. Nicotinate nucleotide dimethylbenzimidazole phospho D ribosyltransferase (rxn02897_c0sr), EC 2.4.2.21
   Dimethylbenzimidazole + Nicotinate ribonucleotide <=> alpha-Ribazole 5'-phosphate + H+ + Niacin  (c0sr)
   Genes: fig|6666666.1104745.peg.2199

22. alpha-ribazole 5-phosphate phosphatase (rxn03150_c0sr), EC 3.1.3.73
   alpha-Ribazole 5'-phosphate + H2O => alpha-Ribazole + Phosphate  (c0sr)
   Genes: unknown gene

23. S-Adenosyl-L-methionine:uroporphyrin-III C-methyltransferase (rxn02774_c0sr), EC 1.3.1.76
   NAD + Precorrin 2 => Sirohydrochlorin + NADH + 2 H+  (c0sr)
   Genes: unknown gene

24. sirohydrochlorin cobalt-lyase (rxn04045_c0sr), EC 4.99.1.3
   Co2+ + Sirohydrochlorin => Cobalt-precorrin 2 + 2 H+  (c0sr)
   Genes: fig|6666666.1104745.peg.964 or fig|6666666.1104745.peg.909

25. S-adenosyl-L-methionine:cobalt-factor-II C20-methyltransferase (rxn14270_c0sr), EC 2.1.1.151
   S-Adenosyl-L-methionine + Cobalt-precorrin 2 <=> Cobalt-factor III + S-Adenosyl-homocysteine + H+  (c0sr)

26. precorrin-3B C17-methyltransferase (rxn04047_c0sr), EC 2.1.1.131
   S-Adenosyl-L-methionine + Cobalt-precorrin 3 <=> Cobalt-precorrin 4 + S-Adenosyl-homocysteine + H+  (c0sr)

27. cobalt-precorrin-4 methyltransferase (rxn39512_c0sr), EC 2.1.1.271
   S-Adenosyl-L-methionine + Cobalt-precorrin 4 <=> Co-precorrin-5A + S-Adenosyl-homocysteine + H+  (c0sr)

28. S-adenosyl-L-methionine:cobalt-precorrin-5B (C1)-methyltransferase (rxn07587_c0sr), EC 2.1.1.195
   S-Adenosyl-L-methionine + Cobalt-precorrin 5B <=> Cobalt-precorrin 6 + S-Adenosyl-homocysteine + H+  (c0sr)

29. rxn07588 (rxn07588_c0sr), EC 2.1.1.-, 2.1.1.132
   S-Adenosyl-L-methionine + Cobalt-precorrin 6B <=> Cobalt-precorrin 7 + S-Adenosyl-homocysteine + H+  (c0sr)

30. S-adenosyl-L-methionine:precorrin-7 C15-methyltransferase (C-12-decarboxylating) (rxn07589_c0sr), EC 2.1.1.196
   S-Adenosyl-L-methionine + Cobalt-precorrin 7 <=> Cobalt-precorrin 8 + S-Adenosyl-homocysteine + CO2  (c0sr)

31. precorrin-8X methylmutase (rxn04052_c0sr), EC 5.4.1.2, 5.4.99.60
   Cobalt-precorrin 8 => Cobyrinate + H+  (c0sr)

32. cobyrinate:L-glutamine amido-ligase (ADP-forming) (rxn06979_c0sr), EC 6.3.5.11
   2 H2O + 2 ATP + 2 L-Glutamine + Cobyrinate => Cob(II)yrinate diamide + 2 ADP + 2 Phosphate + 2 L-Glutamate + 2 H+  (c0sr)

33. precorrin-6A reductase (rxn04050_c0sr), EC 1.3.1.54
   NADPH + 2 H+ + Cobalt-precorrin 6 <=> Cobalt-precorrin 6B + NADP  (c0sr)

34. cobalt-precorrin 5A acylhydrolase (rxn39858_c0sr), EC 3.7.1.12
   H2O + Co-precorrin-5A <=> Cobalt-precorrin 5B + Acetaldehyde  (c0sr)

35. cobalt-precorrin 3 dehydrogenase (rxn13973_c0sr)
   3 H+ + Cobalt-factor III <=> Cobalt-precorrin 3  (c0sr)

36. S-Adenosyl-L-methionine:uroporphyrin-III C-methyltransferase (rxn02056_c0sr), EC 4.99.1.4
   Fe2+ + Sirohydrochlorin => Siroheme + 2 H+  (c0sr)
   Genes: unknown gene

37. Fe(II):oxygen oxidoreductase (rxn00056_c0sr), EC 1.16.3.1
   2 H2O + 4 fe3 => 4 Fe2+ + O2 + 4 H+  (c0sr)
   Genes: unknown gene

38. L-Glutamate:tRNA(Glu) ligase (AMP-forming) (rxn06937_c0br), EC 6.1.1.17, 6.1.1.24
   tRNA-Glu + ATP + L-Glutamate => L-Glutamyl-tRNA-Glu + PPi + AMP + H+  (c0br)
   Genes: fig|6666666.1104739.peg.1920 or fig|6666666.1104739.peg.1010

39. precorrin-8X methylmutase (rxn04052_c0br), EC 5.4.1.2, 5.4.99.60
   Cobalt-precorrin 8 + 2 H+ <=> Cobyrinate  (c0br)
   Genes: fig|6666666.1104739.peg.905 or fig|6666666.1104739.peg.131

40. Precorrin 8X 11,12-methylmutase (rxn03512_c0br), EC 5.4.1.2, 5.4.99.61
   Precorrin 8 + 3 H+ <=> Hydrogenobyrinate  (c0br)
   Genes: fig|6666666.1104739.peg.905 or fig|6666666.1104739.peg.131

41. Coproporphyrinogen:oxygen oxidoreductase(decarboxylating) (rxn02303_c0br), EC 1.3.3.3
   ProtoporphyrinogenIX + 2 H2O + 2 CO2 <=> 2 H+ + CoproporphyrinogenIII + O2  (c0br)
   Genes: unknown gene

42. Uroporphyrinogen-III carboxy-lyase (rxn02288_c0br), EC 4.1.1.37
   CoproporphyrinogenIII + 4 CO2 <=> UroporphyrinogenIII + 4 H+  (c0br)
   Genes: unknown gene

43. S-Adenosyl-L-methionine:uroporphyrin-III C-methyltransferase (rxn02287_c0br), EC 2.1.1.107
   2 S-Adenosyl-L-methionine + UroporphyrinogenIII => Precorrin 2 + 2 S-Adenosyl-homocysteine + H+  (c0br)
   Genes: unknown gene

44. S-Adenosyl-L-methionine:uroporphyrin-III C-methyltransferase (rxn02774_c0br), EC 1.3.1.76
   NAD + Precorrin 2 => 2 H+ + NADH + Sirohydrochlorin  (c0br)
   Genes: unknown gene

45. S-Adenosyl-L-methionine:uroporphyrin-III C-methyltransferase (rxn02056_c0br), EC 4.99.1.4
   Sirohydrochlorin + Fe2+ => Siroheme + 2 H+  (c0br)
   Genes: unknown gene

46. Hydroxymethylbilane hydro-lyase(cyclizing) (rxn02264_c0br), EC 4.2.1.75
   Hydroxymethylbilane <=> H2O + UroporphyrinogenIII  (c0br)

47. Fe(II):oxygen oxidoreductase (rxn00056_c0br), EC 1.16.3.1
   2 H2O + 4 fe3 => 4 Fe2+ + 4 H+ + O2  (c0br)
   Genes: unknown gene

48. protoheme ferro lyase protoporphyrin forming (rxn00224_c0br), EC 4.99.1.1
   Heme + 2 H+ <=> Protoporphyrin + Fe2+  (c0br)
   Genes: unknown gene

49. ATP:cobinamide Cobeta-adenosyltransferase (rxn05029_c0br), EC 2.5.1.17
   Cobinamide + ATP + H+ => Triphosphate + Adenosyl cobinamide  (c0br)
   Genes: unknown gene

50. Adenosyl cobinamide kinase (rxn03536_c0br), EC 2.7.1.156
   Adenosyl cobinamide + ATP => Adenosyl cobinamide phosphate + ADP + H+  (c0br)
   Genes: unknown gene

51. Adenosyl cobinamide phosphate guanyltransferase (rxn03537_c0br), EC 2.7.7.62
   Adenosyl cobinamide phosphate + GTP => PPi + Adenosylcobinamide-GDP + H+  (c0br)
   Genes: unknown gene

52. Adenosylcobalamin 5'-phosphate synthase (rxn03538_c0br), EC 2.7.8.26
   Adenosylcobinamide-GDP + alpha-Ribazole => Calomide + GMP + H+  (c0br)
   Genes: unknown gene

53. Nicotinate nucleotide dimethylbenzimidazole phospho D ribosyltransferase (rxn02897_c0br), EC 2.4.2.21
   Dimethylbenzimidazole + Nicotinate ribonucleotide => alpha-Ribazole 5'-phosphate + Niacin + H+  (c0br)
   Genes: unknown gene

54. alpha-ribazole 5-phosphate phosphatase (rxn03150_c0br), EC 3.1.3.73
   alpha-Ribazole 5'-phosphate + H2O => alpha-Ribazole + Phosphate  (c0br)
   Genes: unknown gene

55. 5-aminolevulinate hydro-lyase (adding 5-aminolevulinate and cyclizing; porphobilinogen-forming) (rxn00029_c0br), EC 4.2.1.24
   2 5-Aminolevulinate => 2 H2O + H+ + Porphobilinogen  (c0br)

56. porphobilinogen:(4-[2-carboxyethyl]-3-[carboxymethyl]pyrrol-2-yl)methyltransferase (hydrolysing) (rxn00060_c0br), EC 2.5.1.61, 4.3.1.8
   4 Porphobilinogen + H2O => 4 NH3 + Hydroxymethylbilane  (c0br)

Genes: fig|6666666.1104745.peg.1714, fig|6666666.1104745.peg.1466, fig|6666666.1104745.peg.1465, fig|6666666.1104745.peg.355, fig|6666666.1104745.peg.2450, fig|6666666.1104745.peg.1523, fig|6666666.1104745.peg.1464, fig|6666666.1104745.peg.1720, fig|6666666.1104745.peg.1712, fig|6666666.1104745.peg.1988, fig|6666666.1104745.peg.1713, fig|6666666.1104745.peg.964, fig|6666666.1104745.peg.909, fig|6666666.1104745.peg.1715, fig|6666666.1104745.peg.2199, fig|6666666.1104745.peg.1467, fig|6666666.1104739.peg.1920, fig|6666666.1104739.peg.1010, fig|6666666.1104739.peg.905, fig|6666666.1104739.peg.131